AGORA2 Bacteroides vulgatus ERR2230134: Alanine and aspartate metabolism
Organism: Bacteroides vulgatus ERR2230134
10 reactions and 13 genes.

reaction | equation | compartment | EC | gene rule | PMID
Alanine dehydrogenase (EC 1.4.1.1) | L-alanine + Water + Nicotinamide adenine dinucleotide <-> proton + Nicotinamide adenine dinucleotide - reduced + Ammonium + Pyruvate | cytosol | 1.4.1.1 | ERR2230134.contigs.RAST.CDS.2110 | -
Alanine Racemase | L-alanine <-> D-alanine | cytosol | 5.1.1.1 | ERR2230134.contigs.RAST.CDS.4516 | -
D-alanine--D-alanine ligase (EC 6.3.2.4) | 2 D-alanine + ATP -> ADP + D-Alanyl-D-alanine + proton + hydrogenphosphate | cytosol | 6.3.2.4 | - | -
Argininosuccinate Lyase | N(omega)-(L-Arginino)succinate <-> L-arginine + Fumarate | cytosol | 4.3.2.1 | ERR2230134.contigs.RAST.CDS.3840 | -
Argininosuccinate Synthase | L-aspartate + ATP + L-citrulline -> AMP + N(omega)-(L-Arginino)succinate + proton + Diphosphate | cytosol | 6.3.4.5 | ERR2230134.contigs.RAST.CDS.4011 | -
Asparagine Synthase (Glutamine-Hydrolysing) | L-aspartate + ATP + L-glutamine + Water -> AMP + L-asparagine + L-glutamate + proton + Diphosphate | cytosol | 6.3.5.4 | ERR2230134.contigs.RAST.CDS.1905 | -
L-Asparagine Amidohydrolase / Cyanoamino Acid Metabolism / Nitrogen Metabolism Ec:3.5.1.1 Ec:3.5.1.38 | L-asparagine + Water -> L-aspartate + Ammonium | cytosol | 3.5.1.38 | ERR2230134.contigs.RAST.CDS.3429 | -
asparagine synthetase | L-aspartate + ATP + Ammonium -> AMP + L-asparagine + proton + Diphosphate | cytosol | 6.3.1.1 | ERR2230134.contigs.RAST.CDS.2666 | -
L-aspartase | L-aspartate -> Fumarate + Ammonium | cytosol | 4.3.1.1 | ERR2230134.contigs.RAST.CDS.1898 | -
Aspartate Transaminase | 2-Oxoglutarate + L-aspartate <-> L-glutamate + Oxaloacetate | cytosol | 2.6.1.1 | ERR2230134.contigs.RAST.CDS.1732 or ERR2230134.contigs.RAST.CDS.4206 or ERR2230134.contigs.RAST.CDS.3812 or ERR2230134.contigs.RAST.CDS.2202 or ERR2230134.contigs.RAST.CDS.4368 | -

Genes: ERR2230134.contigs.RAST.CDS.2110, ERR2230134.contigs.RAST.CDS.4516, ERR2230134.contigs.RAST.CDS.3840, ERR2230134.contigs.RAST.CDS.4011, ERR2230134.contigs.RAST.CDS.1905, ERR2230134.contigs.RAST.CDS.2666, ERR2230134.contigs.RAST.CDS.1898, ERR2230134.contigs.RAST.CDS.1732, ERR2230134.contigs.RAST.CDS.4206, ERR2230134.contigs.RAST.CDS.3812, ERR2230134.contigs.RAST.CDS.2202, ERR2230134.contigs.RAST.CDS.4368, ERR2230134.contigs.RAST.CDS.3429